# Pantothenate and CoA biosynthesis - Yersinia pestis El Dorado
KEGG pathway ypl00770
Organism: Yersinia pestis El Dorado (Prokaryotes > Bacteria > Enterobacteria > Yersinia)
Genes are placed on KEGG's reference pathway by orthology. The organism may not use every step.
Class: Metabolism > Metabolism of cofactors and vitamins

Pantothenate biosynthesis, valine/L-aspartate => pantothenate (module M00119, complete in this genome):
1. L-Valine <=> 3-Methyl-2-oxobutanoic acid. L-Valine + 2-Oxoglutarate <=> 3-Methyl-2-oxobutanoic acid + L-Glutamate (R01214, EC 2.6.1.42). Catalysed by branched-chain amino acid aminotransferase: ilvE (CH46_1165).
2. 3-Methyl-2-oxobutanoic acid => 2-Dehydropantoate. 5,10-Methylenetetrahydrofolate + 3-Methyl-2-oxobutanoic acid + H2O <=> Tetrahydrofolate + 2-Dehydropantoate (R01226, EC 2.1.2.11). Catalysed by 3-methyl-2-oxobutanoate hydroxymethyltransferase: panB (CH46_1689).
3. 2-Dehydropantoate <=> (R)-Pantoate. (R)-Pantoate + NADP+ <=> 2-Dehydropantoate + NADPH + H+ (R02472, EC 1.1.1.169). Catalysed by 2-dehydropantoate 2-reductase: CH46_1929.
4. New starting compound: L-Aspartate => beta-Alanine. L-Aspartate <=> beta-Alanine + CO2 (R00489, EC 4.1.1.11). Catalysed by aspartate 1-decarboxylase: panD (CH46_1687).
5. (R)-Pantoate + beta-Alanine => Pantothenate. ATP + (R)-Pantoate + beta-Alanine <=> AMP + Diphosphate + Pantothenate (R02473, EC 6.3.2.1). Catalysed by pantoate--beta-alanine ligase: panC (CH46_1688).

Coenzyme A biosynthesis, pantothenate => CoA (module M00120, complete in this genome):
1. Pantothenate => D-4'-Phosphopantothenate. ATP + Pantothenate <=> ADP + D-4'-Phosphopantothenate (R03018, EC 2.7.1.33). Catalysed by type I pantothenate kinase: coaA (CH46_1315).
2. D-4'-Phosphopantothenate => (R)-4'-Phosphopantothenoyl-L-cysteine. CTP + D-4'-Phosphopantothenate + L-Cysteine <=> CMP + Diphosphate + (R)-4'-Phosphopantothenoyl-L-cysteine (R04231, EC 6.3.2.5). Catalysed by phosphopantothenoylcysteine decarboxylase / phosphopantothenate---cysteine ligase: coaBC (CH46_866).
3. (R)-4'-Phosphopantothenoyl-L-cysteine => Pantetheine 4'-phosphate. (R)-4'-Phosphopantothenoyl-L-cysteine <=> Pantetheine 4'-phosphate + CO2 (R03269, EC 4.1.1.36). Catalysed by phosphopantothenoylcysteine decarboxylase / phosphopantothenate---cysteine ligase: coaBC.
4. Pantetheine 4'-phosphate <=> Dephospho-CoA. ATP + Pantetheine 4'-phosphate <=> Diphosphate + Dephospho-CoA (R03035, EC 2.7.7.3). Catalysed by pantetheine-phosphate adenylyltransferase: coaD (CH46_861).
5. Dephospho-CoA => CoA. ATP + Dephospho-CoA <=> ADP + CoA (R00130, EC 2.7.1.24). Catalysed by dephospho-CoA kinase: coaE (CH46_1661).

Further reactions:
  Pantetheine 4'-phosphate <=> Dephospho-CoA. Dephospho-CoA + H2O <=> Pantetheine 4'-phosphate + AMP (R03036, EC 3.6.1.9). Catalysed by nucleoside triphosphate diphosphatase: mazG (CH46_1711).
  CoA + Apo-[acyl-carrier protein] => Acyl-carrier protein + Adenosine 3',5'-bisphosphate. CoA + Apo-[acyl-carrier protein] <=> Adenosine 3',5'-bisphosphate + Acyl-carrier protein (R01625, EC 2.7.8.7). Catalysed by holo-[acyl-carrier protein] synthase: acpS (CH46_2175).
  Acyl-carrier protein => Pantetheine 4'-phosphate + Apo-[acyl-carrier protein]. Acyl-carrier protein + H2O <=> Pantetheine 4'-phosphate + Apo-[acyl-carrier protein] (R01623, EC 3.1.4.14). Catalysed by acyl carrier protein phosphodiesterase: CH46_1909.
  Pyruvate => (S)-2-Acetolactate. (S)-2-Acetolactate + CO2 <=> 2 Pyruvate (R00226, EC 2.2.1.6). Catalysed by acetolactate synthase I/II/III large subunit: ilvB (CH46_1163), ilvB (CH46_2811), ilvB (CH46_376); acetolactate synthase I/III small subunit: ilvN (CH46_2810), ilvN (CH46_375); acetolactate synthase II small subunit: ilvM (CH46_1164).
  (S)-2-Acetolactate => (R)-2,3-Dihydroxy-3-methylbutanoate. (R)-2,3-Dihydroxy-3-methylbutanoate + NADP+ <=> (S)-2-Acetolactate + NADPH + H+ (R04439, EC 1.1.1.86). Catalysed by ketol-acid reductoisomerase: ilvC (CH46_1175).
  (R)-2,3-Dihydroxy-3-methylbutanoate => 3-Methyl-2-oxobutanoic acid. (R)-2,3-Dihydroxy-3-methylbutanoate <=> 3-Methyl-2-oxobutanoic acid + H2O (R04441, EC 4.2.1.9). Catalysed by dihydroxy-acid dehydratase: ilvD (CH46_1166).
  Pantetheine => Pantetheine 4'-phosphate. ATP + Pantetheine <=> ADP + Pantetheine 4'-phosphate (R02971, EC 2.7.1.33). Catalysed by type I pantothenate kinase: coaA.
  N-((R)-Pantothenoyl)-L-cysteine => (R)-4'-Phosphopantothenoyl-L-cysteine. ATP + N-((R)-Pantothenoyl)-L-cysteine <=> ADP + (R)-4'-Phosphopantothenoyl-L-cysteine (R04391, EC 2.7.1.33). Catalysed by type I pantothenate kinase: coaA.

Modules complete in this genome:
  Valine/isoleucine biosynthesis, pyruvate => valine / 2-oxobutanoate => isoleucine (M00019)
  Pantothenate biosynthesis, valine/L-aspartate => pantothenate (M00119)
  Coenzyme A biosynthesis, pantothenate => CoA (M00120)
